AGORA2 Helicobacter pylori Hp P 3b: Fatty acid synthesis
Organism: Helicobacter pylori Hp P 3b
99 reactions and 6 genes.
Reactions are grouped by the subsystem they have in other AGORA2 strains.

- 2-methylpropionyl-ACP,isobutyryl-ACP + H+ + Malonyl-[acyl-carrier protein] => 4-methyl-3-oxo-pentanoyl-ACP + acyl carrier protein + CO2 in the cytoplasm. 2-methylpropionyl-ACPmalonyl-[acyl-carrier-protein] C-acyltransferase (decarboxylating) (EC 2.3.1.41), encoded by AYS51_RS00955 and AYS51_RS02615. MetaNetX MNXR47568.
- 4-methyl-3-oxo-pentanoyl-ACP + H+ + NADPH <=> 4-methyl-3-hydroxy-pentanoyl-ACP + NADP+ in the cytoplasm. 4-methyl-3-oxo-pentanoyl-ACPNADP+ oxidoreductase (EC 1.1.1.100), encoded by AYS51_RS02105 or AYS51_RS02625. MetaNetX MNXR27684.
- 3-methylbutanoyl-ACP,isovaleryl-ACP + H+ + Malonyl-[acyl-carrier protein] => 5-methyl-3-oxo-hexanoyl-ACP + acyl carrier protein + CO2 in the cytoplasm. 3-methylbutanoyl-ACPmalonyl-[acyl-carrier-protein] C-acyltransferase (decarboxylating) (EC 2.3.1.41), encoded by AYS51_RS02615 and AYS51_RS00955. MetaNetX MNXR47561.
- 5-methyl-3-oxo-hexanoyl-ACP + H+ + NADPH <=> 5-methyl-3-hydroxy-hexanoyl-ACP + NADP+ in the cytoplasm. 5-methyl-3-oxo-hexanoyl-ACPNADP+ oxidoreductase (EC 1.1.1.100), encoded by AYS51_RS02105 or AYS51_RS02625. MetaNetX MNXR27659.
- 5-methyl-3-hydroxy-hexanoyl-ACP => 5-methyl-trans-hex-2-enoyl-ACP + H2O in the cytoplasm. 5-methyl-3-hydroxy-hexanoyl-ACP hydro-lyase (EC 4.2.1.59), no gene assigned. MetaNetX MNXR27660.
- 5-methyl-trans-hex-2-enoyl-ACP + H+ + NADH => 5-methyl-hexanoyl-ACP + NAD+ in the cytoplasm. 5-methyl-trans-hex-2-enoyl-ACPNAD+ oxidoreductase (A-specific) (EC 1.3.1.9), encoded by AYS51_RS00920. MetaNetX MNXR27713.
- 5-methyl-hexanoyl-ACP + H+ + Malonyl-[acyl-carrier protein] => 7-methyl-3-oxo-octanoyl-ACP + acyl carrier protein + CO2 in the cytoplasm. 5-methyl-hexanoyl-ACPmalonyl-[acyl-carrier-protein] C-acyltransferase (decarboxylating) (EC 2.3.1.41), encoded by AYS51_RS00955 and AYS51_RS02615. MetaNetX MNXR47562.
- 7-methyl-3-oxo-octanoyl-ACP + H+ + NADPH <=> 7-methyl-3-hydroxy-octanoyl-ACP + NADP+ in the cytoplasm. 7-methyl-3-oxo-octanoyl-ACPNADP+ oxidoreductase (EC 1.1.1.100), encoded by AYS51_RS02625 or AYS51_RS02105. MetaNetX MNXR27663.
- 7-methyl-3-hydroxy-octanoyl-ACP => 7-methyl-trans-oct-2-enoyl-ACP + H2O in the cytoplasm. 7-methyl-3-hydroxy-octanoyl-ACP hydro-lyase (EC 4.2.1.59), no gene assigned. MetaNetX MNXR27664.
- 7-methyl-trans-oct-2-enoyl-ACP + H+ + NADH => 7-methyl-octanoyl-ACP + NAD+ in the cytoplasm. 7-methyl-trans-oct-2-enoyl-ACPNAD+ oxidoreductase (A-specific) (EC 1.3.1.9), encoded by AYS51_RS00920. MetaNetX MNXR27714.
- 7-methyl-octanoyl-ACP + H+ + Malonyl-[acyl-carrier protein] => 9-methyl-3-oxo-decanoyl-ACP + acyl carrier protein + CO2 in the cytoplasm. 7-methyl-octanoyl-ACPmalonyl-[acyl-carrier-protein] C-acyltransferase (decarboxylating) (EC 2.3.1.41), encoded by AYS51_RS02615 and AYS51_RS00955. MetaNetX MNXR47563.
- 9-methyl-3-oxo-decanoyl-ACP + H+ + NADPH <=> 9-methyl-3-hydroxy-decanoyl-ACP + NADP+ in the cytoplasm. 9-methyl-3-oxo-decanoyl-ACPNADP+ oxidoreductase (EC 1.1.1.100), encoded by AYS51_RS02105 or AYS51_RS02625. MetaNetX MNXR27667.
- 9-methyl-3-hydroxy-decanoyl-ACP => 9-methyl-trans-dec-2-enoyl-ACP + H2O in the cytoplasm. 9-methyl-3-hydroxy-decanoyl-ACP hydro-lyase (EC 4.2.1.59), no gene assigned. MetaNetX MNXR27668.
- 9-methyl-trans-dec-2-enoyl-ACP + H+ + NADH => 9-methyl-decanoyl-ACP + NAD+ in the cytoplasm. 9-methyl-trans-dec-2-enoyl-ACPNAD+ oxidoreductase (A-specific) (EC 1.3.1.9), encoded by AYS51_RS00920. MetaNetX MNXR27715.
- 9-methyl-decanoyl-ACP + H+ + Malonyl-[acyl-carrier protein] => 11-methyl-3-oxo-dodecanoyl-ACP + acyl carrier protein + CO2 in the cytoplasm. 9-methyl-decanoyl-ACPmalonyl-[acyl-carrier-protein] C-acyltransferase (decarboxylating) (EC 2.3.1.41), encoded by AYS51_RS00955 and AYS51_RS02615. MetaNetX MNXR47564.
- 11-methyl-3-oxo-dodecanoyl-ACP + H+ + NADPH <=> 11-methyl-3-hydroxy-dodecanoyl-ACP + NADP+ in the cytoplasm. 11-methyl-3-oxo-dodecanoyl-ACPNADP+ oxidoreductase (EC 1.1.1.100), encoded by AYS51_RS02105 or AYS51_RS02625. MetaNetX MNXR27671.
- 11-methyl-3-hydroxy-dodecanoyl-ACP => 11-methyl-trans-dodec-2-enoyl-ACP + H2O in the cytoplasm. 11-methyl-3-hydroxy-dodecanoyl-ACP hydro-lyase (EC 4.2.1.59), no gene assigned. MetaNetX MNXR27672.
- 11-methyl-trans-dodec-2-enoyl-ACP + H+ + NADH => 11-methyl-dodecanoyl-ACP + NAD+ in the cytoplasm. 11-methyl-trans-dodec-2-enoyl-ACPNAD+ oxidoreductase (A-specific) (EC 1.3.1.9), encoded by AYS51_RS00920. MetaNetX MNXR27716.
- 11-methyl-dodecanoyl-ACP + H+ + Malonyl-[acyl-carrier protein] => 13-methyl-3-oxo-tetra-decanoyl-ACP + acyl carrier protein + CO2 in the cytoplasm. 11-methyl-dodecanoyl-ACPmalonyl-[acyl-carrier-protein] C-acyltransferase (decarboxylating) (EC 2.3.1.41), encoded by AYS51_RS00955 and AYS51_RS02615. MetaNetX MNXR47565.
- 13-methyl-3-oxo-tetra-decanoyl-ACP + H+ + NADPH <=> 13-methyl-3-hydroxy-tetra-decanoyl-ACP + NADP+ in the cytoplasm. 13-methyl-3-oxo-tetra-decanoyl-ACPNADP+ oxidoreductase (EC 1.1.1.100), encoded by AYS51_RS02105 or AYS51_RS02625. MetaNetX MNXR27675.
- 13-methyl-3-hydroxy-tetra-decanoyl-ACP => 13-methyl-trans-tetra-dec-2-enoyl-ACP + H2O in the cytoplasm. 13-methyl-3-hydroxy-tetra-decanoyl-ACP hydro-lyase (EC 4.2.1.59), no gene assigned. MetaNetX MNXR27676.
- 13-methyl-trans-tetra-dec-2-enoyl-ACP + H+ + NADH => 13-methyl-tetra-decanoyl-ACP + NAD+ in the cytoplasm. 13-methyl-trans-tetra-dec-2-enoyl-ACPNAD+ oxidoreductase (A-specific) (EC 1.3.1.9), encoded by AYS51_RS00920. MetaNetX MNXR27717.
- 13-methyl-tetra-decanoyl-ACP + H+ + Malonyl-[acyl-carrier protein] => 15-methyl-3-oxo-hexa-decanoyl-ACP + acyl carrier protein + CO2 in the cytoplasm. 13-methyl-tetra-decanoyl-ACPmalonyl-[acyl-carrier-protein] C-acyltransferase (decarboxylating) (EC 2.3.1.41), encoded by AYS51_RS00955 and AYS51_RS02615. MetaNetX MNXR47566.
- 15-methyl-3-oxo-hexa-decanoyl-ACP + H+ + NADPH <=> 15-methyl-3-hydroxy-hexa-decanoyl-ACP + NADP+ in the cytoplasm. 15-methyl-3-oxo-hexa-decanoyl-ACPNADP+ oxidoreductase (EC 1.1.1.100), encoded by AYS51_RS02625 or AYS51_RS02105. MetaNetX MNXR27679.
- 15-methyl-3-hydroxy-hexa-decanoyl-ACP => 15-methyl-trans-hexa-dec-2-enoyl-ACP + H2O in the cytoplasm. 15-methyl-3-hydroxy-hexa-decanoyl-ACP hydro-lyase (EC 4.2.1.59), no gene assigned. MetaNetX MNXR27680.
- 15-methyl-trans-hexa-dec-2-enoyl-ACP + H+ + NADH => 15-methyl-hexa-decanoyl-ACP + NAD+ in the cytoplasm. 15-methyl-trans-hexa-dec-2-enoyl-ACPNAD+ oxidoreductase (A-specific) (EC 1.3.1.9), encoded by AYS51_RS00920. MetaNetX MNXR27718.
- 2-methylbutanoyl-ACP,2-methylbutyryl-ACP + H+ + Malonyl-[acyl-carrier protein] => 4-methyl-3-oxo-hexanoyl-ACP + acyl carrier protein + CO2 in the cytoplasm. 4-methyl-3-oxo-hexanoyl-ACPmalonyl-[acyl-carrier-protein] C-acyltransferase (decarboxylating) (EC 2.3.1.41), encoded by AYS51_RS02615 and AYS51_RS00955. MetaNetX MNXR47554.
- 4-methyl-3-oxo-hexanoyl-ACP + H+ + NADPH <=> 4-methyl-3-hydroxy-hexanoyl-ACP + NADP+ in the cytoplasm. 4-methyl-3-oxo-hexanoyl-ACPNADP+ oxidoreductase (EC 1.1.1.100), encoded by AYS51_RS02105 or AYS51_RS02625. MetaNetX MNXR27634.
- 4-methyl-3-hydroxy-hexanoyl-ACP => 4-methyl-trans-hex-2-enoyl-ACP + H2O in the cytoplasm. 4-methyl-3-hydroxy-hexanoyl-ACP hydro-lyase (EC 4.2.1.59), no gene assigned. MetaNetX MNXR27635.
- 4-methyl-trans-hex-2-enoyl-ACP + H+ + NADH => 4-methyl-hexanoyl-ACP + NAD+ in the cytoplasm. 4-methyl-trans-hex-2-enoyl-ACPNAD+ oxidoreductase (A-specific) (EC 1.3.1.9), encoded by AYS51_RS00920. MetaNetX MNXR27707.
- 4-methyl-hexanoyl-ACP + H+ + Malonyl-[acyl-carrier protein] => 6-methyl-3-oxo-octanoyl-ACP + acyl carrier protein + CO2 in the cytoplasm. 4-methyl-hexanoyl-ACPmalonyl-[acyl-carrier-protein] C-acyltransferase (decarboxylating) (EC 2.3.1.41), encoded by AYS51_RS02615 and AYS51_RS00955. MetaNetX MNXR47555.
- 6-methyl-3-oxo-octanoyl-ACP + H+ + NADPH <=> 6-methyl-3-hydroxy-octanoyl-ACP + NADP+ in the cytoplasm. 6-methyl-3-oxo-octanoyl-ACPNADP+ oxidoreductase (EC 1.1.1.100), encoded by AYS51_RS02625 or AYS51_RS02105. MetaNetX MNXR27638.
- 6-methyl-3-hydroxy-octanoyl-ACP => 6-methyl-trans-oct-2-enoyl-ACP + H2O in the cytoplasm. 6-methyl-3-hydroxy-octanoyl-ACP hydro-lyase (EC 4.2.1.59), no gene assigned. MetaNetX MNXR27639.
- 6-methyl-trans-oct-2-enoyl-ACP + H+ + NADH => 6-methyl-octanoyl-ACP + NAD+ in the cytoplasm. 6-methyl-trans-oct-2-enoyl-ACPNAD+ oxidoreductase (A-specific) (EC 1.3.1.9), encoded by AYS51_RS00920. MetaNetX MNXR27708.
- 6-methyl-octanoyl-ACP + H+ + Malonyl-[acyl-carrier protein] => 8-methyl-3-oxo-decanoyl-ACP + acyl carrier protein + CO2 in the cytoplasm. 6-methyl-octanoyl-ACPmalonyl-[acyl-carrier-protein] C-acyltransferase (decarboxylating) (EC 2.3.1.41), encoded by AYS51_RS00955 and AYS51_RS02615. MetaNetX MNXR47556.
- 8-methyl-3-oxo-decanoyl-ACP + H+ + NADPH <=> 8-methyl-3-hydroxy-decanoyl-ACP + NADP+ in the cytoplasm. 8-methyl-3-oxo-decanoyl-ACPNADP+ oxidoreductase (EC 1.1.1.100), encoded by AYS51_RS02105 or AYS51_RS02625. MetaNetX MNXR27642.
- 8-methyl-3-hydroxy-decanoyl-ACP => 8-methyl-trans-dec-2-enoyl-ACP + H2O in the cytoplasm. 8-methyl-3-hydroxy-decanoyl-ACP hydro-lyase (EC 4.2.1.59), no gene assigned. MetaNetX MNXR27643.
- 8-methyl-trans-dec-2-enoyl-ACP + H+ + NADH => 8-methyl-decanoyl-ACP + NAD+ in the cytoplasm. 8-methyl-trans-dec-2-enoyl-ACPNAD+ oxidoreductase (A-specific) (EC 1.3.1.9), encoded by AYS51_RS00920. MetaNetX MNXR27709.
- 8-methyl-decanoyl-ACP + H+ + Malonyl-[acyl-carrier protein] => 10-methyl-3-oxo-dodecanoyl-ACP + acyl carrier protein + CO2 in the cytoplasm. 8-methyl-decanoyl-ACPmalonyl-[acyl-carrier-protein] C-acyltransferase (decarboxylating) (EC 2.3.1.41), encoded by AYS51_RS00955 and AYS51_RS02615. MetaNetX MNXR47557.
- 10-methyl-3-oxo-dodecanoyl-ACP + H+ + NADPH <=> 10-methyl-3-hydroxy-dodecanoyl-ACP + NADP+ in the cytoplasm. 10-methyl-3-oxo-dodecanoyl-ACPNADP+ oxidoreductase (EC 1.1.1.100), encoded by AYS51_RS02105 or AYS51_RS02625. MetaNetX MNXR27646.
- 10-methyl-3-hydroxy-dodecanoyl-ACP => 10-methyl-trans-dodec-2-enoyl-ACP + H2O in the cytoplasm. 10-methyl-3-hydroxy-dodecanoyl-ACP hydro-lyase (EC 4.2.1.59), no gene assigned. MetaNetX MNXR27647.
- 10-methyl-trans-dodec-2-enoyl-ACP + H+ + NADH => 10-methyl-dodecanoyl-ACP + NAD+ in the cytoplasm. 10-methyl-trans-dodec-2-enoyl-ACPNAD+ oxidoreductase (A-specific) (EC 1.3.1.9), encoded by AYS51_RS00920. MetaNetX MNXR27710.
- 10-methyl-dodecanoyl-ACP + H+ + Malonyl-[acyl-carrier protein] => 12-methyl-3-oxo-tetra-decanoyl-ACP + acyl carrier protein + CO2 in the cytoplasm. 10-methyl-dodecanoyl-ACPmalonyl-[acyl-carrier-protein] C-acyltransferase (decarboxylating) (EC 2.3.1.41), encoded by AYS51_RS02615 and AYS51_RS00955. MetaNetX MNXR47558.
- 12-methyl-3-oxo-tetra-decanoyl-ACP + H+ + NADPH <=> 12-methyl-3-hydroxy-tetra-decanoyl-ACP + NADP+ in the cytoplasm. 12-methyl-3-oxo-tetra-decanoyl-ACPNADP+ oxidoreductase (EC 1.1.1.100), encoded by AYS51_RS02625 or AYS51_RS02105. MetaNetX MNXR27650.
- 12-methyl-3-hydroxy-tetra-decanoyl-ACP => 12-methyl-trans-tetra-dec-2-enoyl-ACP + H2O in the cytoplasm. 12-methyl-3-hydroxy-tetra-decanoyl-ACP hydro-lyase (EC 4.2.1.59), no gene assigned. MetaNetX MNXR27651.
- 12-methyl-trans-tetra-dec-2-enoyl-ACP + H+ + NADH => 12-methyl-tetra-decanoyl-ACP + NAD+ in the cytoplasm. 12-methyl-trans-tetra-dec-2-enoyl-ACPNAD+ oxidoreductase (A-specific) (EC 1.3.1.9), encoded by AYS51_RS00920. MetaNetX MNXR27711.
- 12-methyl-tetra-decanoyl-ACP + H+ + Malonyl-[acyl-carrier protein] => 14-methyl-3-oxo-hexa-decanoyl-ACP + acyl carrier protein + CO2 in the cytoplasm. 12-methyl-tetra-decanoyl-ACPmalonyl-[acyl-carrier-protein] C-acyltransferase (decarboxylating) (EC 2.3.1.41), encoded by AYS51_RS00955 and AYS51_RS02615. MetaNetX MNXR47559.
- 14-methyl-3-oxo-hexa-decanoyl-ACP + H+ + NADPH <=> 14-methyl-3-hydroxy-hexa-decanoyl-ACP + NADP+ in the cytoplasm. 14-methyl-3-oxo-hexa-decanoyl-ACPNADP+ oxidoreductase (EC 1.1.1.100), encoded by AYS51_RS02105 or AYS51_RS02625. MetaNetX MNXR27654.
- 14-methyl-3-hydroxy-hexa-decanoyl-ACP => 14-methyl-trans-hexa-dec-2-enoyl-ACP + H2O in the cytoplasm. 14-methyl-3-hydroxy-hexa-decanoyl-ACP hydro-lyase (EC 4.2.1.59), no gene assigned. MetaNetX MNXR27655.
- 14-methyl-trans-hexa-dec-2-enoyl-ACP + H+ + NADH => 14-methyl-hexa-decanoyl-ACP + NAD+ in the cytoplasm. 14-methyl-trans-hexa-dec-2-enoyl-ACPNAD+ oxidoreductase (A-specific) (EC 1.3.1.9), encoded by AYS51_RS00920. MetaNetX MNXR27712.
- 10-methyl-trans-undec-2-enoyl-ACP + H+ + NADH => 10-methyl-undecanoyl-ACP + NAD+ in the cytoplasm. 10-methyl-trans-undec-2-enoyl-ACPNAD+ oxidoreductase (A-specific) (EC 1.3.1.9), encoded by AYS51_RS00920. MetaNetX MNXR27722.
- 10-methyl-undecanoyl-ACP + H+ + Malonyl-[acyl-carrier protein] => 12-methyl-3-oxo-tridecanoyl-ACP + acyl carrier protein + CO2 in the cytoplasm. 10-methyl-undecanoyl-ACPmalonyl-[acyl-carrier-protein] C-acyltransferase (decarboxylating) (EC 2.3.1.41), encoded by AYS51_RS02615 and AYS51_RS00955. MetaNetX MNXR47572.
- 12-methyl-3-oxo-tridecanoyl-ACP + H+ + NADPH <=> 12-methyl-3-hydroxy-tridecanoyl-ACP + NADP+ in the cytoplasm. 12-methyl-3-oxo-tridecanoyl-ACPNADP+ oxidoreductase (EC 1.1.1.100), encoded by AYS51_RS02625 or AYS51_RS02105. MetaNetX MNXR27700.
- 12-methyl-trans-tridec-2-enoyl-ACP + H+ + NADH => 12-methyl-tridecanoyl-ACP + NAD+ in the cytoplasm. 12-methyl-trans-tridec-2-enoyl-ACPNAD+ oxidoreductase (A-specific) (EC 1.3.1.9), encoded by AYS51_RS00920. MetaNetX MNXR27723.
- 12-methyl-tridecanoyl-ACP + H+ + Malonyl-[acyl-carrier protein] => 14-methyl-3-oxo-pentadecanoyl-ACP + acyl carrier protein + CO2 in the cytoplasm. 12-methyl-tridecanoyl-ACPmalonyl-[acyl-carrier-protein] C-acyltransferase (decarboxylating) (EC 2.3.1.41), encoded by AYS51_RS00955 and AYS51_RS02615. MetaNetX MNXR47573.
- 14-methyl-3-oxo-pentadecanoyl-ACP + H+ + NADPH <=> 14-methyl-3-hydroxy-pentadecanoyl-ACP + NADP+ in the cytoplasm. 14-methyl-3-oxo-pentadecanoyl-ACPNADP+ oxidoreductase (EC 1.1.1.100), encoded by AYS51_RS02105 or AYS51_RS02625. MetaNetX MNXR27704.
- 14-methyl-trans-pentadec-2-enoyl-ACP + H+ + NADH => 14-methyl-pentadecanoyl-ACP + NAD+ in the cytoplasm. 14-methyl-trans-pentadec-2-enoyl-ACPNAD+ oxidoreductase (A-specific) (EC 1.3.1.9), encoded by AYS51_RS00920. MetaNetX MNXR27724.
- 4-methyl-trans-pent-2-enoyl-ACP + H+ + NADH => 4-methyl-pentanoyl-ACP + NAD+ in the cytoplasm. 4-methyl-trans-pent-2-enoyl-ACPNAD+ oxidoreductase (A-specific) (EC 1.3.1.9), encoded by AYS51_RS00920. MetaNetX MNXR27719.
- 4-methyl-pentanoyl-ACP + H+ + Malonyl-[acyl-carrier protein] => 6-methyl-3-oxo-heptanoyl-ACP + acyl carrier protein + CO2 in the cytoplasm. 4-methyl-pentanoyl-ACPmalonyl-[acyl-carrier-protein] C-acyltransferase (decarboxylating) (EC 2.3.1.41), encoded by AYS51_RS00955 and AYS51_RS02615. MetaNetX MNXR47569.
- 6-methyl-3-oxo-heptanoyl-ACP + H+ + NADPH <=> 6-methyl-3-hydroxy-heptanoyl-ACP + NADP+ in the cytoplasm. 6-methyl-3-oxo-heptanoyl-ACPNADP+ oxidoreductase (EC 1.1.1.100), encoded by AYS51_RS02625 or AYS51_RS02105. MetaNetX MNXR27688.
- 6-methyl-trans-hept-2-enoyl-ACP + H+ + NADH => 6-methyl-heptanoyl-ACP + NAD+ in the cytoplasm. 6-methyl-trans-hept-2-enoyl-ACPNAD+ oxidoreductase (A-specific) (EC 1.3.1.9), encoded by AYS51_RS00920. MetaNetX MNXR27720.
- 6-methyl-heptanoyl-ACP + H+ + Malonyl-[acyl-carrier protein] => 8-methyl-3-oxo-nonanoyl-ACP + acyl carrier protein + CO2 in the cytoplasm. 6-methyl-heptanoyl-ACPmalonyl-[acyl-carrier-protein] C-acyltransferase (decarboxylating) (EC 2.3.1.41), encoded by AYS51_RS02615 and AYS51_RS00955. MetaNetX MNXR47570.
- 8-methyl-3-oxo-nonanoyl-ACP + H+ + NADPH <=> 8-methyl-3-hydroxy-nonanoyl-ACP + NADP+ in the cytoplasm. 8-methyl-3-oxo-nonanoyl-ACPNADP+ oxidoreductase (EC 1.1.1.100), encoded by AYS51_RS02105 or AYS51_RS02625. MetaNetX MNXR27692.
- 8-methyl-trans-non-2-enoyl-ACP + H+ + NADH => 8-methyl-nonanoyl-ACP + NAD+ in the cytoplasm. 8-methyl-trans-non-2-enoyl-ACPNAD+ oxidoreductase (A-specific) (EC 1.3.1.9), encoded by AYS51_RS00920. MetaNetX MNXR27721.
- 8-methyl-nonanoyl-ACP + H+ + Malonyl-[acyl-carrier protein] => 10-methyl-3-oxo-undecanoyl-ACP + acyl carrier protein + CO2 in the cytoplasm. 8-methyl-nonanoyl-ACPmalonyl-[acyl-carrier-protein] C-acyltransferase (decarboxylating) (EC 2.3.1.41), encoded by AYS51_RS02615 and AYS51_RS00955. MetaNetX MNXR47571.
- 10-methyl-3-oxo-undecanoyl-ACP + H+ + NADPH <=> 10-methyl-3-hydroxy-undecanoyl-ACP + NADP+ in the cytoplasm. 10-methyl-3-oxo-undecanoyl-ACPNADP+ oxidoreductase (EC 1.1.1.100), encoded by AYS51_RS02625 or AYS51_RS02105. MetaNetX MNXR27696.
- Acetyl-ACP + H+ + Malonyl-[acyl-carrier protein] => acyl carrier protein + Acetoacetyl-ACP + CO2 in the cytoplasm. beta-ketoacyl-ACP synthase (EC 2.3.1.41), encoded by AYS51_RS02615 and AYS51_RS00955. MetaNetX MNXR83172.
- Acetoacetyl-ACP + H+ + NADPH <=> (3R)-3-Hydroxyacyl-[acyl-carrier protein] + NADP+ in the cytoplasm. 3-oxoacyl-[acyl-carrier-protein] reductase (n-C4:0) (EC 1.1.1.100), encoded by AYS51_RS02105 or AYS51_RS02625 or WP_001160858.1. MetaNetX MNXR74285.
- (3R)-3-Hydroxyacyl-[acyl-carrier protein] => But-2-enoyl-[acyl-carrier protein] + H2O in the cytoplasm. 3-hydroxyacyl-[acyl-carrier-protein] dehydratase (n-C4:0) (EC 4.2.1.59), no gene assigned. MetaNetX MNXR71008.
- But-2-enoyl-[acyl-carrier protein] + H+ + NADH => Butyryl-ACP (n-C4:0ACP) + NAD+ in the cytoplasm. enoyl-[acyl-carrier-protein] reductase (NADH) (n-C4:0) (EC 1.3.1.9), encoded by AYS51_RS00920.
- Butyryl-ACP (n-C4:0ACP) + H+ + Malonyl-[acyl-carrier protein] => 3-Oxohexanoyl-[acyl-carrier protein] + acyl carrier protein + CO2 in the cytoplasm. 3-oxoacyl-[acyl-carrier-protein] synthase (n-C6:0) (EC 2.3.1.41), encoded by AYS51_RS02615 and AYS51_RS00955. MetaNetX MNXR81385.
- 3-Oxohexanoyl-[acyl-carrier protein] + H+ + NADPH <=> (R)-3-Hydroxyhexanoyl-[acyl-carrier protein] + NADP+ in the cytoplasm. 3-oxoacyl-[acyl-carrier-protein] reductase (n-C6:0) (EC 1.1.1.100), encoded by AYS51_RS02625 or AYS51_RS02105 or WP_001160858.1. MetaNetX MNXR68190.
- (R)-3-Hydroxyhexanoyl-[acyl-carrier protein] => H2O + trans-Hex-2-enoyl-[acyl-carrier protein] in the cytoplasm. 3-hydroxyacyl-[acyl-carrier-protein] dehydratase (n-C6:0) (EC 4.2.1.59), no gene assigned. MetaNetX MNXR68177.
- H+ + NADH + trans-Hex-2-enoyl-[acyl-carrier protein] => Hexanoyl-ACP (n-C6:0ACP) + NAD+ in the cytoplasm. enoyl-[acyl-carrier-protein] reductase (NADH) (n-C6:0) (EC 1.3.1.9), encoded by AYS51_RS00920. MetaNetX MNXR68780.
- H+ + Hexanoyl-ACP (n-C6:0ACP) + Malonyl-[acyl-carrier protein] => 3-Oxooctanoyl-[acyl-carrier protein] + acyl carrier protein + CO2 in the cytoplasm. 3-oxoacyl-[acyl-carrier-protein] synthase (n-C8:0) (EC 2.3.1.41), encoded by AYS51_RS00955 and AYS51_RS02615. MetaNetX MNXR81386.
- 3-Oxooctanoyl-[acyl-carrier protein] + H+ + NADPH <=> (R)-3-Hydroxyoctanoyl-[acyl-carrier protein] + NADP+ in the cytoplasm. 3-oxoacyl-[acyl-carrier-protein] reductase (n-C8:0) (EC 1.1.1.100), encoded by AYS51_RS02105 or AYS51_RS02625 or WP_001160858.1. MetaNetX MNXR68191.
- (R)-3-Hydroxyoctanoyl-[acyl-carrier protein] => H2O + trans-Oct-2-enoyl-[acyl-carrier protein] in the cytoplasm. 3-hydroxyacyl-[acyl-carrier-protein] dehydratase (n-C8:0) (EC 4.2.1.59), no gene assigned. MetaNetX MNXR68178.
- H+ + NADH + trans-Oct-2-enoyl-[acyl-carrier protein] => NAD+ + Octanoyl-ACP (n-C8:0ACP) in the cytoplasm. enoyl-[acyl-carrier-protein] reductase (NADH) (n-C8:0) (EC 1.3.1.9), encoded by AYS51_RS00920. MetaNetX MNXR68782.
- H+ + Malonyl-[acyl-carrier protein] + Octanoyl-ACP (n-C8:0ACP) => 3-Oxodecanoyl-[acyl-carrier protein] + acyl carrier protein + CO2 in the cytoplasm. 3-oxoacyl-[acyl-carrier-protein] synthase (n-C10:0) (EC 2.3.1.41), encoded by AYS51_RS00955 and AYS51_RS02615. MetaNetX MNXR81380.
- 3-Oxodecanoyl-[acyl-carrier protein] + H+ + NADPH <=> (R)-3-Hydroxydecanoyl-[acyl-carrier protein] + NADP+ in the cytoplasm. 3-oxoacyl-[acyl-carrier-protein] reductase (n-C10:0) (EC 1.1.1.100), encoded by AYS51_RS02625 or AYS51_RS02105 or WP_001160858.1. MetaNetX MNXR68183.
- (R)-3-Hydroxydecanoyl-[acyl-carrier protein] => H2O + trans-Dec-2-enoyl-[acyl-carrier protein] in the cytoplasm. 3-hydroxyacyl-[acyl-carrier-protein] dehydratase (n-C10:0) (EC 4.2.1.59), no gene assigned. MetaNetX MNXR68167.
- H+ + NADH + trans-Dec-2-enoyl-[acyl-carrier protein] => Decanoyl-ACP (n-C10:0ACP) + NAD+ in the cytoplasm. enoyl-[acyl-carrier-protein] reductase (NADH) (n-C10:0) (EC 1.3.1.9), encoded by AYS51_RS00920. MetaNetX MNXR68768.
- Decanoyl-ACP (n-C10:0ACP) + H+ + Malonyl-[acyl-carrier protein] => 3-Oxododecanoyl-[acyl-carrier protein] + acyl carrier protein + CO2 in the cytoplasm. 3-oxoacyl-[acyl-carrier-protein] synthase (n-C12:0) (EC 2.3.1.41), encoded by AYS51_RS00955 and AYS51_RS02615. MetaNetX MNXR81381.
- 3-Oxododecanoyl-[acyl-carrier protein] + H+ + NADPH <=> (R)-3-Hydroxydodecanoyl-[acyl-carrier protein] + NADP+ in the cytoplasm. 3-oxoacyl-[acyl-carrier-protein] reductase (n-C12:0) (EC 1.1.1.100), encoded by AYS51_RS02625 or AYS51_RS02105 or WP_001160858.1. MetaNetX MNXR68184.
- (R)-3-Hydroxydodecanoyl-[acyl-carrier protein] => H2O + trans-Dodec-2-enoyl-[acyl-carrier protein] in the cytoplasm. 3-hydroxyacyl-[acyl-carrier-protein] dehydratase (n-C12:0) (EC 4.2.1.59), no gene assigned. MetaNetX MNXR68168.
- H+ + NADH + trans-Dodec-2-enoyl-[acyl-carrier protein] => Dodecanoyl-ACP (n-C12:0ACP) + NAD+ in the cytoplasm. enoyl-[acyl-carrier-protein] reductase (NADH) (n-C12:0) (EC 1.3.1.9), encoded by AYS51_RS00920. MetaNetX MNXR68770.
- Dodecanoyl-ACP (n-C12:0ACP) + H+ + Malonyl-[acyl-carrier protein] => 3-Oxotetradecanoyl-[acyl-carrier protein] + acyl carrier protein + CO2 in the cytoplasm. 3-oxoacyl-[acyl-carrier-protein] synthase (n-C14:0) (EC 2.3.1.41), encoded by AYS51_RS02615 and AYS51_RS00955. MetaNetX MNXR81382.
- 3-Oxotetradecanoyl-[acyl-carrier protein] + H+ + NADPH <=> (R)-3-Hydroxytetradecanoyl-[acyl-carrier protein] + NADP+ in the cytoplasm. 3-oxoacyl-[acyl-carrier-protein] reductase (n-C14:0) (EC 1.1.1.100), encoded by AYS51_RS02625 or AYS51_RS02105 or WP_001160858.1. MetaNetX MNXR68185.
- (R)-3-Hydroxytetradecanoyl-[acyl-carrier protein] => H2O + trans-Tetradec-2-enoyl-[acyl-carrier protein] in the cytoplasm. 3-hydroxyacyl-[acyl-carrier-protein] dehydratase (n-C14:0) (EC 4.2.1.59), no gene assigned. MetaNetX MNXR68170.
- H+ + NADH + trans-Tetradec-2-enoyl-[acyl-carrier protein] => Myristoyl-ACP (n-C14:0ACP) + NAD+ in the cytoplasm. enoyl-[acyl-carrier-protein] reductase (NADH) (n-C14:0) (EC 1.3.1.9), encoded by AYS51_RS00920. MetaNetX MNXR68773.
- H+ + Malonyl-[acyl-carrier protein] + Myristoyl-ACP (n-C14:0ACP) => 3-Oxohexadecanoyl-[acyl-carrier protein] + acyl carrier protein + CO2 in the cytoplasm. 3-oxoacyl-[acyl-carrier-protein] synthase (n-C16:0) (EC 2.3.1.41), encoded by AYS51_RS02615 and AYS51_RS00955. MetaNetX MNXR81383.
- 3-Oxohexadecanoyl-[acyl-carrier protein] + H+ + NADPH <=> R-3-hydroxypalmitoyl-[acyl-carrier protein] + NADP+ in the cytoplasm. 3-oxoacyl-[acyl-carrier-protein] reductase (n-C16:0) (EC 1.1.1.100), encoded by AYS51_RS02625 or AYS51_RS02105 or WP_001160858.1. MetaNetX MNXR68186.
- R-3-hydroxypalmitoyl-[acyl-carrier protein] => H2O + trans-Hexadec-2-enoyl-[acyl-carrier protein] in the cytoplasm. 3-hydroxyacyl-[acyl-carrier-protein] dehydratase (n-C16:0) (EC 4.2.1.59), no gene assigned. MetaNetX MNXR68172.
- H+ + NADH + trans-Hexadec-2-enoyl-[acyl-carrier protein] => NAD+ + Palmitoyl-ACP (n-C16:0ACP) in the cytoplasm. enoyl-[acyl-carrier-protein] reductase (NADH) (n-C16:0) (EC 1.3.1.9), encoded by AYS51_RS00920. MetaNetX MNXR74372.
- H+ + Malonyl-[acyl-carrier protein] + Palmitoyl-ACP (n-C16:0ACP) => 3-Oxooctadecanoyl-[acyl-carrier protein] + acyl carrier protein + CO2 in the cytoplasm. 3-oxoacyl-[acyl-carrier-protein] synthase (n-C18:0) (EC 2.3.1.41), encoded by AYS51_RS02615 and AYS51_RS00955. MetaNetX MNXR79893.
- 3-Oxooctadecanoyl-[acyl-carrier protein] + H+ + NADPH <=> (R)-3-Hydroxyoctadecanoyl-[acyl-carrier protein] + NADP+ in the cytoplasm. 3-oxoacyl-[acyl-carrier-protein] reductase (n-C18:0) (EC 1.1.1.100), encoded by AYS51_RS02625 or AYS51_RS02105. MetaNetX MNXR27735.
- (R)-3-Hydroxyoctadecanoyl-[acyl-carrier protein] => H2O + trans-octadec-2-enoyl-[acyl-carrier protein] in the cytoplasm. 3-hydroxyacyl-[acyl-carrier-protein] dehydratase (n-C18:0) (EC 4.2.1.59), no gene assigned. MetaNetX MNXR27736.
- H+ + NADH + trans-octadec-2-enoyl-[acyl-carrier protein] => NAD+ + Octadecanoyl-ACP (n-C18:0ACP) in the cytoplasm. enoyl-[acyl-carrier-protein] reductase (NADH) (n-C18:0) (EC 1.3.1.9), encoded by AYS51_RS00920. MetaNetX MNXR27738.
- 3-Oxostearoyl-ACP + H+ + NADPH => 3-Hydroxystearoyl-ACP + NADP+ in the cytoplasm. Fatty Acid Synthase Polyunsaturated Fatty Acid Biosynthesis (EC 2.3.1.85), encoded by WP_001160858.1. MetaNetX MNXR68187.